GCA_000165735.1 (dienerlab/2026_strain_course): palmitoleate biosynthesis I (from (5Z)-dodec-5-enoate)
Organism: an organism or community that the file does not name
66 reactions and 7 genes.

- H+ + NADH + But-2-enoyl-[acyl-carrier protein] → NAD + Butyryl-ACP in the cytosol. Butyryl-[acyl-carrier protein]:malonyl-CoA C-acyltransferase(decarboxylating, oxoacyl- and enoyl-reducing) (EC 2.3.1.85, 2.3.1.86), encoded by GL538208_1_295. KEGG R04429; MetaNetX MNXR108883.
- H+ + Butyryl-ACP + Malonyl-acyl-carrierprotein- → CO2 + 3-Oxohexanoyl-[acp] + ACP in the cytosol. butyryl-[acyl-carrier protein]:malonyl-[acyl-carrier-protein] C-acyltransferase (decarboxylating) (EC 2.3.1.179, 2.3.1.41), encoded by GL538181_1_27 or GL538181_1_30 or GL538181_1_32 or GL538208_1_295. KEGG R04952; MetaNetX MNXR109245.
- NADP + D-3-Hydroxyhexanoyl-[acp] ⇌ H+ + NADPH + 3-Oxohexanoyl-[acp] in the cytosol. (3R)-3-Hydroxyhexanoyl-[acyl-carrier-protein]:NADP+ oxidoreductase (EC 1.1.1.100), encoded by GL538181_1_30 or GL538208_1_295. KEGG R04953; MetaNetX MNXR94952.
- H+ + NADH + (2E)-Dodecenoyl-[acp] → NAD + Dodecanoyl-ACP in the cytosol. Dodecanoyl-[acyl-carrier protein]:malonyl-CoA C-acyltransferase(decarboxylating, oxoacyl- and enoyl-reducing) (EC 2.3.1.85, 2.3.1.86), encoded by GL538208_1_295. KEGG R04724; MetaNetX MNXR109080.
- H+ + Dodecanoyl-ACP + Malonyl-acyl-carrierprotein- → CO2 + 3-oxotetradecanoyl-acp + ACP in the cytosol. dodecanoyl-[acyl-carrier-protein]:malonyl-[acyl-carrier-protein] C-acyltransferase (decarboxylating) (EC 2.3.1.179, 2.3.1.41), encoded by GL538181_1_27 or GL538181_1_30 or GL538181_1_32 or GL538208_1_295. KEGG R04726; MetaNetX MNXR109082.
- NADP + HMA ⇌ H+ + NADPH + 3-oxotetradecanoyl-acp in the cytosol. (3R)-3-Hydroxytetradecanoyl-[acyl-carrier-protein]:NADP+ oxidoreductase (EC 1.1.1.100), encoded by GL538181_1_30 or GL538208_1_295. KEGG R04566; MetaNetX MNXR94944.
- H2O + Dodecanoyl-ACP → H+ + ACP + ddca in the cytosol. Dodecanoyl-[acyl-carrier-protein] hydrolase (EC 3.1.2.21), encoded by GL538177_1_77 or GL538208_1_280 or GL538208_1_95. KEGG R04014; MetaNetX MNXR108591.
- D-3-Hydroxyhexanoyl-[acp] ⇌ H2O + (2E)-Hexenoyl-[acp] in the cytosol. (3R)-3-Hydroxybutanoyl-[acyl-carrier-protein] hydro-lyase (EC 2.3.1.85, 2.3.1.86), encoded by GL538181_1_30 or GL538208_1_295. KEGG R04954; MetaNetX MNXR94887.
- H+ + NADH + (2E)-Hexenoyl-[acp] → NAD + Hexanoyl-ACP in the cytosol. Hexanoyl-[acyl-carrier protein]:malonyl-CoA C-acyltransferase(decarboxylating, oxoacyl- and enoyl-reducing) (EC 2.3.1.85, 2.3.1.86), encoded by GL538208_1_295. KEGG R04955; MetaNetX MNXR109246.
- H+ + Hexanoyl-ACP + Malonyl-acyl-carrierprotein- → CO2 + 3-oxooctanoyl-acp + ACP in the cytosol. hexanoyl-[acyl-carrier protein]:malonyl-[acyl-carrier-protein] C-acyltransferase (decarboxylating) (EC 2.3.1.179, 2.3.1.41), encoded by GL538181_1_27 or GL538181_1_30 or GL538181_1_32 or GL538208_1_295. KEGG R04957; MetaNetX MNXR109248.
- NADP + (R)-3-Hydroxyoctanoyl-[acyl-carrier protein] ⇌ H+ + NADPH + 3-oxooctanoyl-acp in the cytosol. (3R)-3-Hydroxyoctanoyl-[acyl-carrier-protein]:NADP+ oxidoreductase (EC 1.1.1.100), encoded by GL538181_1_30 or GL538208_1_295. KEGG R04536; MetaNetX MNXR94953.
- R-3-hydroxypalmitoyl-acyl-carrierprotein- ⇌ H2O + (2E)-Hexadecenoyl-[acp] in the cytosol. (3R)-3-Hydroxypalmitoyl-[acyl-carrier-protein] hydro-lyase (EC 2.3.1.85, 2.3.1.86), encoded by GL538181_1_30 or GL538208_1_295. KEGG R04544; MetaNetX MNXR94881.
- H+ + NADH + (2E)-Hexadecenoyl-[acp] → NAD + hexadecanoyl-acp in the cytosol. Hexadecanoyl-[acyl-carrier protein]:malonyl-CoA C-acyltransferase(decarboxylating, oxoacyl- and enoyl-reducing) (EC 2.3.1.85, 2.3.1.86), encoded by GL538208_1_295. KEGG R04969; MetaNetX MNXR109258.
- (R)-3-Hydroxyoctanoyl-[acyl-carrier protein] → H2O + (2E)-Octenoyl-[acp] in the cytosol. (3R)-3-Hydroxybutanoyl-[acyl-carrier-protein] hydro-lyase (EC 2.3.1.85, 2.3.1.86), encoded by GL538181_1_30 or GL538208_1_295. KEGG R04537; MetaNetX MNXR94888.
- H+ + NADH + (2E)-Octenoyl-[acp] → NAD + Octanoyl-ACP in the cytosol. Octanoyl-[acyl-carrier protein]:malonyl-CoA C-acyltransferase(decarboxylating, oxoacyl- and enoyl-reducing) (EC 2.3.1.85, 2.3.1.86), encoded by GL538208_1_295. KEGG R04958; MetaNetX MNXR109249.
- H+ + Octanoyl-ACP + Malonyl-acyl-carrierprotein- → CO2 + 3-oxodecanoyl-acp + ACP in the cytosol. Octanoyl-[acyl-carrier protein]:malonyl-[acyl-carrier-protein] C-acyltransferase (decarboxylating) (EC 2.3.1.179, 2.3.1.41), encoded by GL538181_1_27 or GL538181_1_30 or GL538181_1_32 or GL538208_1_295. KEGG R04960; MetaNetX MNXR109251.
- H+ + NADPH + 3-oxodecanoyl-acp → NADP + (R)-3-Hydroxydecanoyl-[acyl-carrier protein] in the cytosol. (3R)-3-Hydroxydecanoyl-[acyl-carrier-protein]:NADP+ oxidoreductase (EC 1.1.1.100), encoded by GL538181_1_30 or GL538208_1_295. KEGG R04534; MetaNetX MNXR94941.
- (R)-3-Hydroxydecanoyl-[acyl-carrier protein] ⇌ H2O + (2E)-Decenoyl-[acp] in the cytosol. (3R)-3-Hydroxybutanoyl-[acyl-carrier-protein] hydro-lyase (EC 2.3.1.85, 2.3.1.86), encoded by GL538181_1_30 or GL538208_1_295. KEGG R04535; MetaNetX MNXR94876.
- H+ + NADH + (2E)-Decenoyl-[acp] → NAD + Decanoyl-ACP in the cytosol. Decanoyl-[acyl-carrier protein]:malonyl-CoA C-acyltransferase(decarboxylating, oxoacyl- and enoyl-reducing) (EC 2.3.1.85, 2.3.1.86), encoded by GL538208_1_295. KEGG R04961; MetaNetX MNXR109252.
- H+ + Decanoyl-ACP + Malonyl-acyl-carrierprotein- → CO2 + 3-oxododecanoyl-acp + ACP in the cytosol. Decanoyl-[acyl-carrier protein]:malonyl-[acyl-carrier-protein] C-acyltransferase (decarboxylating) (EC 2.3.1.179, 2.3.1.41), encoded by GL538181_1_27 or GL538181_1_30 or GL538181_1_32 or GL538208_1_295. KEGG R04963; MetaNetX MNXR109254.
- NADP + D-3-Hydroxydodecanoyl-[acp] ⇌ H+ + NADPH + 3-oxododecanoyl-acp in the cytosol. (3R)-3-Hydroxydodecanoyl-[acyl-carrier-protein]:NADP+ oxidoreductase (EC 1.1.1.100), encoded by GL538181_1_30 or GL538208_1_295. KEGG R04964; MetaNetX MNXR94942.
- H2O + Decanoyl-ACP → H+ + ACP + Decanoate in the cytosol. fatty-acyl-ACP hydrolase (EC 3.1.2.14), no gene assigned. KEGG R08158; MetaNetX MNXR111735.
- H2O + Octanoyl-ACP → H+ + ACP + octanoate in the cytosol. fatty-acyl-ACP hydrolase (EC 3.1.2.14), no gene assigned. KEGG R08157; MetaNetX MNXR111734.
- HMA ⇌ H2O + (2E)-Tetradecenoyl-[acp] in the cytosol. (3R)-3-Hydroxypalmitoyl-[acyl-carrier-protein] hydro-lyase (EC 2.3.1.85, 2.3.1.86), encoded by GL538181_1_30 or GL538208_1_295. KEGG R04568; MetaNetX MNXR94879.
- H+ + NADH + (2E)-Tetradecenoyl-[acp] → NAD + Myristoyl-ACP in the cytosol. Tetradecanoyl-[acyl-carrier protein]:malonyl-CoA C-acyltransferase(decarboxylating, oxoacyl- and enoyl-reducing) (EC 2.3.1.85, 2.3.1.86), encoded by GL538208_1_295. KEGG R04966; MetaNetX MNXR109255.
- H+ + Myristoyl-ACP + Malonyl-acyl-carrierprotein- → CO2 + 3-oxohexadecanoyl-acp + ACP in the cytosol. Tetradecanoyl-[acyl-carrier protein]:malonyl-[acyl-carrier-protein] C-acyltransferase (decarboxylating) (EC 2.3.1.179, 2.3.1.41), encoded by GL538181_1_27 or GL538181_1_30 or GL538181_1_32 or GL538208_1_295. KEGG R04968; MetaNetX MNXR109257.
- NADP + R-3-hydroxypalmitoyl-acyl-carrierprotein- ⇌ H+ + NADPH + 3-oxohexadecanoyl-acp in the cytosol. (3R)-3-Hydroxypalmitoyl-[acyl-carrier-protein]:NADP+ oxidoreductase (EC 1.1.1.100), encoded by GL538181_1_30 or GL538208_1_295. KEGG R04543; MetaNetX MNXR94946.
- H2O + Myristoyl-ACP → H+ + ACP + Myristic acid in the cytosol. fatty-acyl-ACP hydrolase (EC 3.1.2.14), no gene assigned. KEGG R08159; MetaNetX MNXR111736.
- NADP + (R)-3-Hydroxybutanoyl-[acyl-carrier protein] ⇌ H+ + NADPH + Acetoacetyl-ACP in the cytosol. (3R)-3-Hydroxybutanoyl-[acyl-carrier protein]:NADP+ oxidoreductase (EC 1.1.1.100), encoded by GL538181_1_30 or GL538208_1_295. KEGG R04533; MetaNetX MNXR94951.
- H+ + Malonyl-acyl-carrierprotein- + Acetyl-ACP → CO2 + Acetoacetyl-ACP + ACP in the cytosol. Acyl-[acyl-carrier-protein]:malonyl-[acyl-carrier-protein] C-acyltransferase (decarboxylating) (EC 2.3.1.179, 2.3.1.41), encoded by GL538181_1_27 or GL538181_1_30 or GL538181_1_32 or GL538208_1_295. KEGG R04355; MetaNetX MNXR100912.
- H+ + NADPH + 4-methyl-3-oxo-hexanoyl-ACP ⇌ NADP + 4-methyl-3-hydroxy-hexanoyl-ACP in the cytosol. 4-methyl-3-oxo-hexanoyl-ACP:NADP+ oxidoreductase (EC 1.1.1.100), encoded by GL538181_1_30.
- H+ + NADPH + 6-methyl-3-oxo-octanoyl-ACP ⇌ NADP + 6-methyl-3-hydroxy-octanoyl-ACP in the cytosol. 6-methyl-3-oxo-octanoyl-ACP:NADP+ oxidoreductase (EC 1.1.1.100), encoded by GL538181_1_30.
- H+ + NADPH + 8-methyl-3-oxo-decanoyl-ACP ⇌ NADP + 8-methyl-3-hydroxy-decanoyl-ACP in the cytosol. 8-methyl-3-oxo-decanoyl-ACP:NADP+ oxidoreductase (EC 1.1.1.100), encoded by GL538181_1_30.
- H+ + NADPH + 10-methyl-3-oxo-dodecanoyl-ACP ⇌ NADP + 10-methyl-3-hydroxy-dodecanoyl-ACP in the cytosol. 10-methyl-3-oxo-dodecanoyl-ACP:NADP+ oxidoreductase (EC 1.1.1.100), encoded by GL538181_1_30.
- H+ + NADPH + 12-methyl-3-oxo-tetra-decanoyl-ACP ⇌ NADP + 12-methyl-3-hydroxy-tetra-decanoyl-ACP in the cytosol. 12-methyl-3-oxo-tetra-decanoyl-ACP:NADP+ oxidoreductase (EC 1.1.1.100), encoded by GL538181_1_30.
- H+ + NADPH + 14-methyl-3-oxo-hexa-decanoyl-ACP ⇌ NADP + 14-methyl-3-hydroxy-hexa-decanoyl-ACP in the cytosol. 14-methyl-3-oxo-hexa-decanoyl-ACP:NADP+ oxidoreductase (EC 1.1.1.100), encoded by GL538181_1_30.
- H+ + NADPH + 5-methyl-3-oxo-hexanoyl-ACP ⇌ NADP + 5-methyl-3-hydroxy-hexanoyl-ACP in the cytosol. 5-methyl-3-oxo-hexanoyl-ACP:NADP+ oxidoreductase (EC 1.1.1.100), encoded by GL538181_1_30.
- H+ + NADPH + 7-methyl-3-oxo-octanoyl-ACP ⇌ NADP + 7-methyl-3-hydroxy-octanoyl-ACP in the cytosol. 7-methyl-3-oxo-octanoyl-ACP:NADP+ oxidoreductase (EC 1.1.1.100), encoded by GL538181_1_30.
- H+ + NADPH + 9-methyl-3-oxo-decanoyl-ACP ⇌ NADP + 9-methyl-3-hydroxy-decanoyl-ACP in the cytosol. 9-methyl-3-oxo-decanoyl-ACP:NADP+ oxidoreductase (EC 1.1.1.100), encoded by GL538181_1_30.
- H+ + NADPH + 11-methyl-3-oxo-dodecanoyl-ACP ⇌ NADP + 11-methyl-3-hydroxy-dodecanoyl-ACP in the cytosol. 11-methyl-3-oxo-dodecanoyl-ACP:NADP+ oxidoreductase (EC 1.1.1.100), encoded by GL538181_1_30.
- H+ + NADPH + 13-methyl-3-oxo-tetra-decanoyl-ACP ⇌ NADP + 13-methyl-3-hydroxy-tetra-decanoyl-ACP in the cytosol. 13-methyl-3-oxo-tetra-decanoyl-ACP:NADP+ oxidoreductase (EC 1.1.1.100), encoded by GL538181_1_30.
- H+ + NADPH + 15-methyl-3-oxo-hexa-decanoyl-ACP ⇌ NADP + 15-methyl-3-hydroxy-hexa-decanoyl-ACP in the cytosol. 15-methyl-3-oxo-hexa-decanoyl-ACP:NADP+ oxidoreductase (EC 1.1.1.100), encoded by GL538181_1_30.
- H+ + NADPH + 4-methyl-3-oxo-pentanoyl-ACP ⇌ NADP + 4-methyl-3-hydroxy-pentanoyl-ACP in the cytosol. 4-methyl-3-oxo-pentanoyl-ACP:NADP+ oxidoreductase (EC 1.1.1.100), encoded by GL538181_1_30.
- H+ + NADPH + 6-methyl-3-oxo-heptanoyl-ACP ⇌ NADP + 6-methyl-3-hydroxy-heptanoyl-ACP in the cytosol. 6-methyl-3-oxo-heptanoyl-ACP:NADP+ oxidoreductase (EC 1.1.1.100), encoded by GL538181_1_30.
- H+ + NADPH + 8-methyl-3-oxo-nonanoyl-ACP ⇌ NADP + 8-methyl-3-hydroxy-nonanoyl-ACP in the cytosol. 8-methyl-3-oxo-nonanoyl-ACP:NADP+ oxidoreductase (EC 1.1.1.100), encoded by GL538181_1_30.
- H+ + NADPH + 10-methyl-3-oxo-undecanoyl-ACP ⇌ NADP + 10-methyl-3-hydroxy-undecanoyl-ACP in the cytosol. 10-methyl-3-oxo-undecanoyl-ACP:NADP+ oxidoreductase (EC 1.1.1.100), encoded by GL538181_1_30.
- H+ + NADPH + 12-methyl-3-oxo-tridecanoyl-ACP ⇌ NADP + 12-methyl-3-hydroxy-tridecanoyl-ACP in the cytosol. 12-methyl-3-oxo-tridecanoyl-ACP:NADP+ oxidoreductase (EC 1.1.1.100), encoded by GL538181_1_30.
- H+ + NADPH + 14-methyl-3-oxo-pentadecanoyl-ACP ⇌ NADP + 14-methyl-3-hydroxy-pentadecanoyl-ACP in the cytosol. 14-methyl-3-oxo-pentadecanoyl-ACP:NADP+ oxidoreductase (EC 1.1.1.100), encoded by GL538181_1_30.
- H+ + NADPH + 3-Oxooctodecanoyl-ACP ⇌ NADP + 3-Hydroxyoctodecanoyl-ACP in the cytosol. 3-Hydroxyoctodecanoyl-ACP:NADP+ oxidoreductase (EC 1.1.1.100), encoded by GL538181_1_30.
- H+ + Malonyl-acyl-carrierprotein- + cis-dec-3-enoyl-[acyl-carrier protein] → CO2 + ACP + 3-oxo-cis-dodec-5-enoyl-[acyl-carrier protein] in the cytosol. 3-oxoacyl-[acyl-carrier-protein] synthase (n-C12:1) (EC 2.3.1.179, 2.3.1.41), encoded by GL538181_1_27.
- H+ + NADPH + 3-oxo-cis-dodec-5-enoyl-[acyl-carrier protein] ⇌ NADP + (R)-3-hydroxy-cis-dodec-5-enoyl-[acyl-carrier protein] in the cytosol. 3-oxoacyl-[acyl-carrier-protein] reductase (n-C12:1) (EC 1.1.1.100), encoded by GL538181_1_30.
- H+ + Malonyl-acyl-carrierprotein- + cis-dodec-5-enoyl-[acyl-carrier protein] → CO2 + ACP + 3-oxo-cis-myristol-7-eoyl-[acyl-carrier protein] in the cytosol. 3-oxoacyl-[acyl-carrier-protein] synthase (n-C14:1) (EC 2.3.1.179, 2.3.1.41), encoded by GL538181_1_27.
- H+ + NADPH + 3-oxo-cis-myristol-7-eoyl-[acyl-carrier protein] ⇌ NADP + (R)-3-hydroxy-cis-myristol-7-eoyl-[acyl-carrier protein] in the cytosol. 3-oxoacyl-[acyl-carrier-protein] reductase (n-C14:1) (EC 1.1.1.100), encoded by GL538181_1_30.
- H+ + Malonyl-acyl-carrierprotein- + Tetradecenoyl-ACP → CO2 + ACP + 3-oxo-cis-palm-9-eoyl-[acyl-carrier protein] in the cytosol. 3-oxoacyl-[acyl-carrier-protein] synthase (n-C16:1) (EC 2.3.1.179, 2.3.1.41), encoded by GL538181_1_27.
- H+ + NADPH + 3-oxo-cis-palm-9-eoyl-[acyl-carrier protein] ⇌ NADP + (R)-3-hydroxy-cis-palm-9-eoyl-[acyl-carrier protein] in the cytosol. 3-oxoacyl-[acyl-carrier-protein] reductase (n-C16:1) (EC 1.1.1.100), encoded by GL538181_1_30.
- H+ + Malonyl-acyl-carrierprotein- + Palmitoyl-ACP → CO2 + ACP + 3-Oxooctadecanoyl-[acyl-carrier protein] in the cytosol. 3-oxoacyl-[acyl-carrier-protein] synthase (n-C18:0) (EC 2.3.1.179, 2.3.1.41), encoded by GL538181_1_27.
- H+ + NADPH + 3-Oxooctadecanoyl-[acyl-carrier protein] ⇌ NADP + R-3-Hydroxyoctadecanoyl-acyl-carrierprotein- in the cytosol. 3-oxoacyl-[acyl-carrier-protein] reductase (n-C18:0) (EC 1.1.1.100), encoded by GL538181_1_30.
- H+ + Malonyl-acyl-carrierprotein- + Hexadecenoyl-ACP → CO2 + ACP + 3-oxo-cis-vacc-11-enoyl-[acyl-carrier protein] in the cytosol. 3-oxoacyl-[acyl-carrier-protein] synthase (n-C18:1) (EC 2.3.1.179, 2.3.1.41), encoded by GL538181_1_27.
- H+ + NADPH + 3-oxo-cis-vacc-11-enoyl-[acyl-carrier protein] ⇌ NADP + (R)-3-hydroxy-cis-vacc-11-enoyl-[acyl-carrier protein] in the cytosol. 3-oxoacyl-[acyl-carrier-protein] reductase (n-C18:1) (EC 1.1.1.100), encoded by GL538181_1_30.
- H2O + Octadecanoyl-ACP → H+ + ACP + ocdca in the cytosol. fatty-acyl-ACP hydrolase (EC 3.1.2.14), no gene assigned.
- 12 H+ + 8 NADPH + 4 Malonyl-acyl-carrierprotein- + Iso-C6:0 ACP → 4 H2O + 4 CO2 + 8 NADP + 4 ACP + Iso-C14:0 ACP in the cytosol. b-ketoacyl synthetase (Iso-C14:0) (EC 2.3.1.179, 2.3.1.41), encoded by GL538181_1_27.
- 12 H+ + 8 NADPH + 4 Malonyl-acyl-carrierprotein- + Iso-C7:0 ACP → 4 H2O + 4 CO2 + 8 NADP + 4 ACP + iso-C15:0 ACP in the cytosol. b-ketoacyl synthetase (Iso-C15:0) (EC 2.3.1.179, 2.3.1.41), encoded by GL538181_1_27.
- 15 H+ + 10 NADPH + 5 Malonyl-acyl-carrierprotein- + Fatty Acid (n-C5:0 ACP) → 5 H2O + 5 CO2 + 10 NADP + 5 ACP + pentadecanoyl-ACP (n-C15:0ACP) in the cytosol. b-ketoacyl synthetase (C15:0) (EC 2.3.1.179, 2.3.1.41), encoded by GL538181_1_27.
- 15 H+ + 10 NADPH + 5 Malonyl-acyl-carrierprotein- + Iso-C6:0 ACP → 5 H2O + 5 CO2 + 10 NADP + 5 ACP + Iso-C16:0 ACP in the cytosol. b-ketoacyl synthetase (Iso-C16:0) (EC 2.3.1.179, 2.3.1.41), encoded by GL538181_1_27.
- 18 H+ + 12 NADPH + 6 Malonyl-acyl-carrierprotein- + Fatty Acid (n-C5:0 ACP) → 6 H2O + 6 CO2 + 12 NADP + 6 ACP + heptadecanoyl-ACP (n-C17:0ACP) in the cytosol. b-ketoacyl synthetase (C17:0) (EC 2.3.1.179, 2.3.1.41), encoded by GL538181_1_27.
- H2O + Stearoyl-[acyl-carrier protein] → H+ + ACP + ocdca in the cytosol. RXN-9548 (EC 3.1.2.14), no gene assigned.